RA10 (SystemsBioinformatics/pub-data): 3,8-divinyl-chlorophyllide a biosynthesis I (aerobic, light-dependent)
Organism: Pseudomonas putida KT2440
3 reactions and 3 genes.

reaction | equation | compartment | EC | gene rule | PMID
uroporphyrinogen decarboxylase;uroporphyrinogen-III decarboxylase;uroporphyrinogen III decarboxylase | 4 H+ + uroporphyrinogen-III -> 4 CO2 + coproporphyrinogen III | system | 4.1.1.37 | PP_5074 | -
coproporphyrinogen III oxidase;coproporphyrinogen-III oxidase | coproporphyrinogen III + oxygen + 2 H+ -> 2 CO2 + protoporphyrinogen IX + 2 H2O | system | 1.3.3.3 | PP_0073 | -
magnesium chelatase | ATP + Mg2+ + protoporphyrin IX + H2O -> ADP + Mg-protoporphyrin + 3 H+ + phosphate | system | 6.6.1.1 | PP_3506 | -